Model Exported from COBRA Toolbox (emilpaulitz/PCM): Oxidative phosphate pentose cycle
Organism: an organism or community that the file does not name
8 reactions and 10 genes.

reaction | equation | compartment | EC | gene rule | PMID
R02739: alpha-D-Glucose 6-phosphate ketol-isomerase | alpha-D-Glucose 6-phosphate ⇌ 2 H+, proton + beta-D-glucose 6-phosphate | chloroplast | 5.3.1.9, 5.1.3.15 | ATSus_1_4G31720 | -
R06861: D-xylulose-5-phosphate:thiamin diphosphate glycolaldehydetransferase; | ThPP, Thiamine pyrophosphate + 2 H+, proton + Xylulose 5-phosphate ⇌ Glyceraldehyde 3-phosphate + alpha,beta-Dihydroxyethyl-TPP | chloroplast | 2.2.1.1 | ATSus_1_2G44210 or ATSus_1_3G56090 | -
R08575: sedoheptulose-7-phosphate:D-glyceraldehyde-3-phosphate glyceronetransferase | 2 H+, proton + Glyceraldehyde 3-phosphate + Sedoheptulose 7-phosphate ⇌ D-Fructose 6-phosphate + Erythrose 4-phosphate | chloroplast | 2.2.1.2 | ATSus_1_5G21180 | -
R02740: alpha-D-Glucose 6-phosphate ketol-isomerase | alpha-D-Glucose 6-phosphate ⇌ D-Fructose 6-phosphate | chloroplast | 5.3.1.9 | ATSus_1_4G31720 | -
R06863: D-sedoheptulose-7-phosphate:thiamin diphosphate glycolaldehydetransferase | ThPP, Thiamine pyrophosphate + 2 H+, proton + Sedoheptulose 7-phosphate ⇌ D-Ribose 5-phosphate + alpha,beta-Dihydroxyethyl-TPP | chloroplast | 2.2.1.1 | ATSus_1_2G44210 or ATSus_1_3G56090 | -
R01056: D-ribose-5-phosphate aldose-ketose-isomerase | D-Ribose 5-phosphate ⇌ Ribulose 5-phosphate | chloroplast | 5.3.1.6 | ATSus_1_3G13930 | -
R01529: D-Ribulose-5-phosphate 3-epimerase | Ribulose 5-phosphate ⇌ Xylulose 5-phosphate | chloroplast | 5.1.3.1 | ATSus_1_5G60010 | -
R02736: beta-D-glucose-6-phosphate:NADP+ 1-oxoreductase | NADP+ + beta-D-glucose 6-phosphate → NADPH + H+, proton + Glucono-delta-lactone-6-phosphate | chloroplast | 1.1.1.49 | ATSus_1_1G18210 or ATSus_1_1G32510 or ATSus_1_5G20890 or ATSus_1_5G35960 | -